Cardiolipin Biosynthesis CL(i-15:0/i-15:0/18:0/i-19:0) (PW450893)

Organism: Homo sapiens
Category: Metabolic

Description:
Cardiolipin (CL) is an important component of the inner mitochondrial membrane where it constitutes about 20% of the total lipid composition. It is essential for the optimal function of numerous enzymes that are involved in mitochondrial energy metabolism (Wikipedia). Cardiolipin biosynthesis occurs mainly in the mitochondria, but there also exists an alternative synthesis route for CDP-diacylglycerol that takes place in the endoplasmic reticulum. This second route may supplement this pathway. All membrane-localized enzymes are coloured dark green in the image. First, dihydroxyacetone phosphate (or glycerone phosphate) from glycolysis is used by the cytosolic enzyme glycerol-3-phosphate dehydrogenase [NAD(+)] to synthesize sn-glycerol 3-phosphate. Second, the mitochondrial outer membrane enzyme glycerol-3-phosphate acyltransferase esterifies an acyl-group to the sn-1 position of sn-glycerol 3-phosphate to form 1-acyl-sn-glycerol 3-phosphate (lysophosphatidic acid or LPA). Third, the enzyme 1-acyl-sn-glycerol-3-phosphate acyltransferase converts LPA into phosphatidic acid (PA or 1,2-diacyl-sn-glycerol 3-phosphate) by esterifying an acyl-group to the sn-2 position of the glycerol backbone. PA is then transferred to the inner mitochondrial membrane to continue cardiolipin synthesis. Fourth, magnesium-dependent phosphatidate cytidylyltransferase catalyzes the conversion of PA into CDP-diacylglycerol. Fifth, CDP-diacylglycerol--glycerol-3-phosphate 3-phosphatidyltransferase synthesizes phosphatidylglycerophosphate (PGP). Sixth, phosphatidylglycerophosphatase and protein-tyrosine phosphatase dephosphorylates PGP to form phosphatidylglycerol (PG). Last, cardiolipin synthase catalyzes the synthesis of cardiolipin by transferring a phosphatidyl group from a second CDP-diacylglycerol to PG. It requires a divalent metal cation cofactor.

Reactions among these elements:
1. Dihydroxyacetone phosphate + NADH => Glycerol 3-phosphate + NAD; enzyme: Glycerol-3-phosphate dehydrogenase [NAD(+)], cytoplasmic (GPD1)
2. Isopentadecanoyl-CoA + Glycerol 3-phosphate => Coenzyme A + LysoPA(i-15:0/0:0); enzyme: Glycerol-3-phosphate acyltransferase

Proteins:
Glycerol-3-phosphate dehydrogenase [NAD(+)], cytoplasmic (GPD1, P21695); 1-Acyl-sn-glycerol-3-phosphate acyltransferase epsilon (AGPAT5, Q9NUQ2); Phosphatidate cytidylyltransferase 2 (CDS2, O95674); CDP-diacylglycerol--glycerol-3-phosphate 3-phosphatidyltransferase, mitochondrial (PGS1, Q32NB8); Phosphatidylglycerophosphatase and protein-tyrosine phosphatase 1 (PTPMT1, Q8WUK0); Cardiolipin synthase (CRLS1, Q9UJA2); Glycerol-3-phosphate acyltransferase

Genes in the diagram:
GPAM

Metabolites:
CDP-DG(i-15:0/i-15:0); Coenzyme A; Cytidine monophosphate; Cytidine triphosphate; Dihydroxyacetone phosphate; Glycerol 3-phosphate; Hydrogen Ion; Isopentadecanoyl-CoA; LysoPA(i-15:0/0:0); NAD; NADH; PA(i-15:0/i-15:0); PG(16:0/16:0); Phosphate; Pyrophosphate; Water

References:
PMID 16678169, PMID 21173190, PMID 22409430, PMID 16460752